One subsystem of blankName (saracardoso/Metabolic_Models), a genome-scale metabolic model of Homo sapiens: 35 reactions and 21 genes.

1. MAR05258
   albumin + 608 ATP + 1216 H2O → 608 ADP + 63 alanine + 27 arginine + 17 asparagine + 36 aspartate + 35 cysteine + 62 glutamate + 20 glutamine + 13 glycine + 619 H+ + 16 histidine + 9 isoleucine + 64 leucine + 60 lysine + 7 methionine + 35 phenylalanine + 608 Pi + 24 proline + 28 serine + 29 threonine + 2 tryptophan + 19 tyrosine + 43 valine  (cytosol)
   Genes: ALB Closed in the default model.

2. MAR05259
   albumin [lysosome] + 608 ATP [lysosome] + 1216 H2O [lysosome] → 608 ADP [lysosome] + 63 alanine [lysosome] + 27 arginine [lysosome] + 17 asparagine [lysosome] + 36 aspartate [lysosome] + 35 cysteine [lysosome] + 62 glutamate [lysosome] + 20 glutamine [lysosome] + 13 glycine [lysosome] + 619 H+ [cytosol] + 16 histidine [lysosome] + 9 isoleucine [lysosome] + 64 leucine [lysosome] + 60 lysine [lysosome] + 7 methionine [lysosome] + 35 phenylalanine [lysosome] + 608 Pi [lysosome] + 24 proline [lysosome] + 28 serine [lysosome] + 29 threonine [lysosome] + 2 tryptophan [lysosome] + 19 tyrosine [lysosome] + 43 valine [lysosome]
   Genes: CTSA or CTSG or LGMN or CTSZ or CTSH or CTSC or CTSD or NAPSA or CTSL or CTSV or CTSK or CTSS or CTSB or TPP1 or CTSW or CTSF or CTSE or CTSO Closed in the default model.

3. MAR05260
   antichymotrypsin + 422 ATP + 844 H2O → 422 ADP + 34 alanine + 16 arginine + 19 asparagine + 25 aspartate + 3 cysteine + 29 glutamate + 17 glutamine + 16 glycine + 434 H+ + 9 histidine + 20 isoleucine + 59 leucine + 26 lysine + 14 methionine + 25 phenylalanine + 422 Pi + 16 proline + 30 serine + 29 threonine + 3 tryptophan + 9 tyrosine + 24 valine  (cytosol) Closed in the default model.

4. MAR05261
   antichymotrypsin + 422 ATP + 844 H2O → 422 ADP + 34 alanine + 16 arginine + 19 asparagine + 25 aspartate + 3 cysteine + 29 glutamate + 17 glutamine + 16 glycine + 434 H+ + 9 histidine + 20 isoleucine + 59 leucine + 26 lysine + 14 methionine + 25 phenylalanine + 422 Pi + 16 proline + 30 serine + 29 threonine + 3 tryptophan + 9 tyrosine + 24 valine  (lysosome)
   Genes: CTSA or CTSG or LGMN or CTSZ or CTSH or CTSC or CTSD or NAPSA or CTSL or CTSV or CTSK or CTSS or CTSB or TPP1 or CTSW or CTSF or CTSE or CTSO Closed in the default model.

5. MAR05262
   antitrypsin + 417 ATP + 834 H2O → 417 ADP + 26 alanine + 7 arginine + 19 asparagine + 24 aspartate + 3 cysteine + 32 glutamate + 18 glutamine + 24 glycine + 432 H+ + 13 histidine + 20 isoleucine + 51 leucine + 34 lysine + 10 methionine + 27 phenylalanine + 417 Pi + 19 proline + 25 serine + 30 threonine + 3 tryptophan + 6 tyrosine + 27 valine  (cytosol) Closed in the default model.

6. MAR05263
   antitrypsin + 417 ATP + 834 H2O → 417 ADP + 26 alanine + 7 arginine + 19 asparagine + 24 aspartate + 3 cysteine + 32 glutamate + 18 glutamine + 24 glycine + 432 H+ + 13 histidine + 20 isoleucine + 51 leucine + 34 lysine + 10 methionine + 27 phenylalanine + 417 Pi + 19 proline + 25 serine + 30 threonine + 3 tryptophan + 6 tyrosine + 27 valine  (lysosome)
   Genes: CTSA or CTSG or LGMN or CTSZ or CTSH or CTSC or CTSD or NAPSA or CTSL or CTSV or CTSK or CTSS or CTSB or TPP1 or CTSW or CTSF or CTSE or CTSO Closed in the default model.

7. MAR05264
   apoB100 + 4560 ATP + 9120 H2O → 4560 ADP + 275 alanine + 150 arginine + 247 asparagine + 233 aspartate + 25 cysteine + 298 glutamate + 230 glutamine + 207 glycine + 4584 H+ + 115 histidine + 285 isoleucine + 533 leucine + 357 lysine + 79 methionine + 224 phenylalanine + 4560 Pi + 171 proline + 392 serine + 300 threonine + 37 tryptophan + 151 tyrosine + 252 valine  (cytosol) Closed in the default model.

8. MAR05265
   apoB100 + 4560 ATP + 9120 H2O → 4560 ADP + 275 alanine + 150 arginine + 247 asparagine + 233 aspartate + 25 cysteine + 298 glutamate + 230 glutamine + 207 glycine + 4584 H+ + 115 histidine + 285 isoleucine + 533 leucine + 357 lysine + 79 methionine + 224 phenylalanine + 4560 Pi + 171 proline + 392 serine + 300 threonine + 37 tryptophan + 151 tyrosine + 252 valine  (lysosome)
   Genes: CTSA or CTSG or LGMN or CTSZ or CTSH or CTSC or CTSD or NAPSA or CTSL or CTSV or CTSK or CTSS or CTSB or TPP1 or CTSW or CTSF or CTSE or CTSO

9. MAR05266
   apo-[ACP] + 123 ATP + 246 H2O → 123 ADP + 11 alanine + 9 arginine + asparagine + 8 aspartate + 2 cysteine + 5 glutamate + 7 glutamine + 6 glycine + 123 H+ + histidine + 4 isoleucine + 20 leucine + 4 lysine + 5 methionine + 3 phenylalanine + 123 Pi + 9 proline + 8 serine + 6 threonine + 4 tyrosine + 11 valine  (cytosol) Closed in the default model.

10. MAR05267
   86 ATP + 172 H2O + mitoApo-[ACP] → 86 ADP + 3 alanine + arginine + asparagine + 13 aspartate + cysteine + 9 glutamate + 3 glutamine + 3 glycine + 100 H+ + histidine + 8 isoleucine + 10 leucine + 7 lysine + 5 methionine + 3 phenylalanine + 86 Pi + 5 proline + 3 serine + threonine + 4 tyrosine + 6 valine  (mitochondria) Closed in the default model.

11. MAR05268
   apoC1 + 82 ATP + 164 H2O → 82 ADP + 5 alanine + 4 arginine + asparagine + 4 aspartate + 8 glutamate + 3 glutamine + 3 glycine + 81 H+ + 4 isoleucine + 12 leucine + 9 lysine + 2 methionine + 4 phenylalanine + 82 Pi + 4 proline + 9 serine + 3 threonine + tryptophan + 7 valine  (cytosol) Closed in the default model.

12. MAR05269
   apoC2 + 100 ATP + 200 H2O → 100 ADP + 7 alanine + 2 arginine + asparagine + 4 aspartate + 8 glutamate + 8 glutamine + 5 glycine + 104 H+ + isoleucine + 15 leucine + 6 lysine + 3 methionine + 4 phenylalanine + 100 Pi + 5 proline + 9 serine + 10 threonine + tryptophan + 5 tyrosine + 7 valine  (cytosol) Closed in the default model.

13. MAR05270
   apoC3 + 98 ATP + 196 H2O → 98 ADP + 15 alanine + 4 arginine + 7 aspartate + 5 glutamate + 6 glutamine + 3 glycine + 100 H+ + histidine + 11 leucine + 6 lysine + 3 methionine + 4 phenylalanine + 98 Pi + 3 proline + 12 serine + 5 threonine + 3 tryptophan + 2 tyrosine + 9 valine  (cytosol) Closed in the default model.

14. MAR05271
   2673 ATP + fibrinogen + 5346 H2O → 2673 ADP + 134 alanine + 134 arginine + 138 asparagine + 176 aspartate + 48 cysteine + 186 glutamate + 110 glutamine + 262 glycine + 2747 H+ + 62 histidine + 104 isoleucine + 166 leucine + 154 lysine + 48 methionine + 98 phenylalanine + 2673 Pi + 114 proline + 278 serine + 182 threonine + 60 tryptophan + 98 tyrosine + 122 valine  (cytosol) Closed in the default model.

15. MAR05272
   2673 ATP + fibrinogen + 5346 H2O → 2673 ADP + 134 alanine + 134 arginine + 138 asparagine + 176 aspartate + 48 cysteine + 186 glutamate + 110 glutamine + 262 glycine + 2747 H+ + 62 histidine + 104 isoleucine + 166 leucine + 154 lysine + 48 methionine + 98 phenylalanine + 2673 Pi + 114 proline + 278 serine + 182 threonine + 60 tryptophan + 98 tyrosine + 122 valine  (lysosome)
   Genes: CTSA or CTSG or LGMN or CTSZ or CTSH or CTSC or CTSD or NAPSA or CTSL or CTSV or CTSK or CTSS or CTSB or TPP1 or CTSW or CTSF or CTSE or CTSO Closed in the default model.

16. MAR05273
   405 ATP + 810 H2O + haptoglobin → 405 ADP + 30 alanine + 9 arginine + 21 asparagine + 25 aspartate + 12 cysteine + 25 glutamate + 17 glutamine + 31 glycine + 411 H+ + 13 histidine + 18 isoleucine + 31 leucine + 35 lysine + 5 methionine + 8 phenylalanine + 405 Pi + 21 proline + 18 serine + 22 threonine + 8 tryptophan + 21 tyrosine + 36 valine  (cytosol) Closed in the default model.

17. MAR05274
   405 ATP + 810 H2O + haptoglobin → 405 ADP + 30 alanine + 9 arginine + 21 asparagine + 25 aspartate + 12 cysteine + 25 glutamate + 17 glutamine + 31 glycine + 411 H+ + 13 histidine + 18 isoleucine + 31 leucine + 35 lysine + 5 methionine + 8 phenylalanine + 405 Pi + 21 proline + 18 serine + 22 threonine + 8 tryptophan + 21 tyrosine + 36 valine  (lysosome)
   Genes: CTSA or CTSG or LGMN or CTSZ or CTSH or CTSC or CTSD or NAPSA or CTSL or CTSV or CTSK or CTSS or CTSB or TPP1 or CTSW or CTSF or CTSE or CTSO Closed in the default model.

18. MAR05275
   809 ATP + 1618 H2O + plasminogen → 809 ADP + 37 alanine + 42 arginine + 40 asparagine + 36 aspartate + 48 cysteine + 56 glutamate + 31 glutamine + 62 glycine + 810 H+ + 24 histidine + 22 isoleucine + 48 leucine + 49 lysine + 11 methionine + 21 phenylalanine + 809 Pi + 69 proline + 56 serine + 61 threonine + 19 tryptophan + 30 tyrosine + 48 valine  (cytosol) Closed in the default model.

19. MAR05276
   809 ATP + 1618 H2O + plasminogen → 809 ADP + 37 alanine + 42 arginine + 40 asparagine + 36 aspartate + 48 cysteine + 56 glutamate + 31 glutamine + 62 glycine + 810 H+ + 24 histidine + 22 isoleucine + 48 leucine + 49 lysine + 11 methionine + 21 phenylalanine + 809 Pi + 69 proline + 56 serine + 61 threonine + 19 tryptophan + 30 tyrosine + 48 valine  (lysosome)
   Genes: CTSA or CTSG or LGMN or CTSZ or CTSH or CTSC or CTSD or NAPSA or CTSL or CTSV or CTSK or CTSS or CTSB or TPP1 or CTSW or CTSF or CTSE or CTSO Closed in the default model.

20. MAR05277
   621 ATP + 1242 H2O + prothrombin → 621 ADP + 42 alanine + 44 arginine + 25 asparagine + 35 aspartate + 26 cysteine + 51 glutamate + 26 glutamine + 49 glycine + 634 H+ + 13 histidine + 22 isoleucine + 51 leucine + 29 lysine + 9 methionine + 21 phenylalanine + 621 Pi + 33 proline + 38 serine + 36 threonine + 14 tryptophan + 21 tyrosine + 37 valine  (cytosol) Closed in the default model.

21. MAR05278
   621 ATP + 1242 H2O + prothrombin → 621 ADP + 42 alanine + 44 arginine + 25 asparagine + 35 aspartate + 26 cysteine + 51 glutamate + 26 glutamine + 49 glycine + 634 H+ + 13 histidine + 22 isoleucine + 51 leucine + 29 lysine + 9 methionine + 21 phenylalanine + 621 Pi + 33 proline + 38 serine + 36 threonine + 14 tryptophan + 21 tyrosine + 37 valine  (lysosome)
   Genes: CTSA or CTSG or LGMN or CTSZ or CTSH or CTSC or CTSD or NAPSA or CTSL or CTSV or CTSK or CTSS or CTSB or TPP1 or CTSW or CTSF or CTSE or CTSO Closed in the default model.

22. MAR05279
   MAM00186c + 697 ATP + 1394 H2O → 697 ADP + 61 alanine + 27 arginine + 34 asparagine + 45 aspartate + 40 cysteine + 42 glutamate + 17 glutamine + 52 glycine + 699 H+ + 19 histidine + 15 isoleucine + 65 leucine + 58 lysine + 10 methionine + 28 phenylalanine + 697 Pi + 32 proline + 41 serine + 30 threonine + 8 tryptophan + 26 tyrosine + 48 valine  (cytosol) Closed in the default model.

23. MAR05280
   MAM00186l + 697 ATP + 1394 H2O → 697 ADP + 61 alanine + 27 arginine + 34 asparagine + 45 aspartate + 40 cysteine + 42 glutamate + 17 glutamine + 52 glycine + 699 H+ + 19 histidine + 15 isoleucine + 65 leucine + 58 lysine + 10 methionine + 28 phenylalanine + 697 Pi + 32 proline + 41 serine + 30 threonine + 8 tryptophan + 26 tyrosine + 48 valine  (lysosome)
   Genes: CTSA or CTSG or LGMN or CTSZ or CTSH or CTSC or CTSD or NAPSA or CTSL or CTSV or CTSK or CTSS or CTSB or TPP1 or CTSW or CTSF or CTSE or CTSO Closed in the default model.

24. MAR05281
   apoE + 316 ATP + 632 H2O → 316 ADP + 39 alanine + 34 arginine + asparagine + 11 aspartate + 2 cysteine + 40 glutamate + 32 glutamine + 18 glycine + 320 H+ + 2 histidine + 2 isoleucine + 41 leucine + 13 lysine + 8 methionine + 4 phenylalanine + 316 Pi + 8 proline + 14 serine + 12 threonine + 8 tryptophan + 4 tyrosine + 24 valine  (cytosol) Closed in the default model.

25. MAR05282
   apoE + 316 ATP + 632 H2O → 316 ADP + 39 alanine + 34 arginine + asparagine + 11 aspartate + 2 cysteine + 40 glutamate + 32 glutamine + 18 glycine + 320 H+ + 2 histidine + 2 isoleucine + 41 leucine + 13 lysine + 8 methionine + 4 phenylalanine + 316 Pi + 8 proline + 14 serine + 12 threonine + 8 tryptophan + 4 tyrosine + 24 valine  (lysosome)
   Genes: CTSA or CTSG or LGMN or CTSZ or CTSH or CTSC or CTSD or NAPSA or CTSL or CTSV or CTSK or CTSS or CTSB or TPP1 or CTSW or CTSF or CTSE or CTSO Closed in the default model.

26. MAR05283
   apoA1 + 266 ATP + 532 H2O → 266 ADP + 23 alanine + 17 arginine + 5 asparagine + 16 aspartate + 30 glutamate + 19 glutamine + 11 glycine + 273 H+ + 6 histidine + 41 leucine + 22 lysine + 4 methionine + 8 phenylalanine + 266 Pi + 10 proline + 16 serine + 12 threonine + 5 tryptophan + 7 tyrosine + 15 valine  (cytosol) Closed in the default model.

27. MAR05284
   apoA1 + 266 ATP + 532 H2O → 266 ADP + 23 alanine + 17 arginine + 5 asparagine + 16 aspartate + 30 glutamate + 19 glutamine + 11 glycine + 273 H+ + 6 histidine + 41 leucine + 22 lysine + 4 methionine + 8 phenylalanine + 266 Pi + 10 proline + 16 serine + 12 threonine + 5 tryptophan + 7 tyrosine + 15 valine  (lysosome)
   Genes: CTSA or CTSG or LGMN or CTSZ or CTSH or CTSC or CTSD or NAPSA or CTSL or CTSV or CTSK or CTSS or CTSB or TPP1 or CTSW or CTSF or CTSE or CTSO Closed in the default model.

28. MAR05285
   284 ATP + 568 H2O + STAR → 284 ADP + 21 alanine + 20 arginine + 11 asparagine + 10 aspartate + 5 cysteine + 22 glutamate + 17 glutamine + 21 glycine + 277 H+ + 6 histidine + 10 isoleucine + 31 leucine + 19 lysine + 12 methionine + 6 phenylalanine + 284 Pi + 12 proline + 20 serine + 12 threonine + 5 tryptophan + 4 tyrosine + 21 valine  (lysosome)
   Genes: CTSA or CTSG or LGMN or CTSZ or CTSH or CTSC or CTSD or NAPSA or CTSL or CTSV or CTSK or CTSS or CTSB or TPP1 or CTSW or CTSF or CTSE or CTSO Closed in the default model.

29. MAR05286
   192 ATP + GM2A + 384 H2O → 192 ADP + 10 alanine + 4 arginine + 3 asparagine + 9 aspartate + 8 cysteine + 11 glutamate + 4 glutamine + 13 glycine + 197 H+ + 3 histidine + 12 isoleucine + 28 leucine + 11 lysine + 4 methionine + 5 phenylalanine + 192 Pi + 19 proline + 20 serine + 10 threonine + 3 tryptophan + 4 tyrosine + 12 valine  (lysosome)
   Genes: CTSA or CTSG or LGMN or CTSZ or CTSH or CTSC or CTSD or NAPSA or CTSL or CTSV or CTSK or CTSS or CTSB or TPP1 or CTSW or CTSF or CTSE or CTSO Closed in the default model.

30. MAR05287
   apocytochrome-C + 324 ATP + 648 H2O → 324 ADP + 38 alanine + 23 arginine + 5 asparagine + 14 aspartate + 6 cysteine + 15 glutamate + 7 glutamine + 28 glycine + 316 H+ + 10 histidine + 6 isoleucine + 37 leucine + 14 lysine + 14 methionine + 10 phenylalanine + 324 Pi + 26 proline + 25 serine + 10 threonine + 3 tryptophan + 14 tyrosine + 20 valine  (lysosome)
   Genes: CTSA or CTSG or LGMN or CTSZ or CTSH or CTSC or CTSD or NAPSA or CTSL or CTSV or CTSK or CTSS or CTSB or TPP1 or CTSW or CTSF or CTSE or CTSO Closed in the default model.

31. MAR05288, EC 4.2.1.134
   349 ATP + glycogenin + 698 H2O → 349 ADP + 22 alanine + 12 arginine + 12 asparagine + 26 aspartate + 6 cysteine + 15 glutamate + 14 glutamine + 18 glycine + 360 H+ + 9 histidine + 12 isoleucine + 39 leucine + 18 lysine + 8 methionine + 20 phenylalanine + 349 Pi + 15 proline + 31 serine + 25 threonine + 7 tryptophan + 13 tyrosine + 28 valine  (cytosol)
   Genes: HACD1 or HACD2
   Evidence: PMID 10395894, 10721716, 15489334, 8602861, 8661012 Closed in the default model.

32. MAR05290
   apoB48 + 4562 ATP + 9124 H2O → 4562 ADP + 276 alanine + 150 arginine + 245 asparagine + 234 aspartate + 24 cysteine + 297 glutamate + 231 glutamine + 207 glycine + 4587 H+ + 114 histidine + 287 isoleucine + 536 leucine + 356 lysine + 79 methionine + 224 phenylalanine + 4562 Pi + 171 proline + 393 serine + 299 threonine + 37 tryptophan + 153 tyrosine + 250 valine  (lysosome)
   Genes: CTSA or CTSG or LGMN or CTSZ or CTSH or CTSC or CTSD or NAPSA or CTSL or CTSV or CTSK or CTSS or CTSB or TPP1 or CTSW or CTSF or CTSE or CTSO Closed in the default model.

33. MAR05291
   474 ATP + 948 H2O + LPL → 474 ADP + 34 alanine + 22 arginine + 20 asparagine + 22 aspartate + 10 cysteine + 31 glutamate + 13 glutamine + 32 glycine + 470 H+ + 16 histidine + 25 isoleucine + 38 leucine + 35 lysine + 7 methionine + 21 phenylalanine + 474 Pi + 20 proline + 43 serine + 25 threonine + 9 tryptophan + 17 tyrosine + 35 valine  (lysosome) Closed in the default model.

34. MAR09817
   104 ATP + 208 H2O + thioredoxin → 104 ADP + 8 alanine + 3 asparagine + 7 aspartate + 5 cysteine + 10 glutamate + 5 glutamine + 5 glycine + 109 H+ + histidine + 4 isoleucine + 6 leucine + 12 lysine + 3 methionine + 9 phenylalanine + 104 Pi + 3 proline + 7 serine + 4 threonine + tryptophan + tyrosine + 11 valine  (cytosol) Closed in the default model.

35. MAR09818
   165 ATP + 330 H2O + mitothioredoxin → 165 ADP + 11 alanine + 9 arginine + 4 asparagine + 12 aspartate + 3 cysteine + 6 glutamate + 10 glutamine + 10 glycine + 163 H+ + 3 histidine + 9 isoleucine + 15 leucine + 11 lysine + 4 methionine + 6 phenylalanine + 165 Pi + 12 proline + 8 serine + 12 threonine + 2 tryptophan + 2 tyrosine + 17 valine  (cytosol) Closed in the default model.

Subsystem: Protein degradation